# Biosynthesis of secondary metabolites - Providencia xihuensis (part 2 of 2)
KEGG pathway pxh01110
Organism: Providencia xihuensis (Prokaryotes > Bacteria > Enterobacteria > Providencia)
Derived from the reference map by orthology, which does not show that the pathway is active here.
Only part of this genome's gene assignments is listed here.

## Further reactions
  Acetyl-CoA <=> Acetoacetyl-CoA. 2 Acetyl-CoA <=> CoA + Acetoacetyl-CoA (R00238, EC 2.3.1.16, 2.3.1.9). Catalysed by acetyl-CoA C-acetyltransferase: ACE2AL_18065; acetyl-CoA acyltransferase: fadA, fadI.
  Glycine <=> L-Serine. 5,10-Methylenetetrahydrofolate + Glycine + H2O <=> Tetrahydrofolate + L-Serine (R00945, EC 2.1.2.1). Catalysed by glycine hydroxymethyltransferase: glyA (ACE2AL_07630).
  Hydroxypyruvate <=> D-Glycerate. D-Glycerate + NAD+ <=> Hydroxypyruvate + NADH + H+ (R01388, EC 1.1.1.81). Catalysed by glyoxylate/hydroxypyruvate reductase: ghrA (ACE2AL_11480).
  Hydroxypyruvate <=> D-Glycerate. D-Glycerate + NADP+ <=> Hydroxypyruvate + NADPH + H+ (R01392, EC 1.1.1.79, 1.1.1.81). Catalysed by glyoxylate/hydroxypyruvate reductase: ghrA.
  Glycine <=> Ammonia. Glycine + Tetrahydrofolate + NAD+ <=> 5,10-Methylenetetrahydrofolate + Ammonia + CO2 + NADH + H+ (R01221, EC 1.4.1.27). Catalysed by glycine cleavage system P protein (glycine dehydrogenase): gcvP (ACE2AL_06775); dihydrolipoyl dehydrogenase: lpdA (ACE2AL_06615); glycine cleavage system T protein (aminomethyltransferase): gcvT (ACE2AL_06765); glycine cleavage system H protein: gcvH (ACE2AL_06770).
  3,4-Dihydroxy-L-phenylalanine <=> 4,5-seco-Dopa. 3,4-Dihydroxy-L-phenylalanine + Oxygen <=> 4,5-seco-Dopa (R08836, EC 1.13.11.-). Catalysed by 4,5-DOPA dioxygenase extradiol: ygiD (ACE2AL_16040).
  D-Fructose 6-phosphate <=> D-Mannose 6-phosphate. D-Mannose 6-phosphate <=> D-Fructose 6-phosphate (R00772, EC 5.3.1.8). Catalysed by mannose-6-phosphate isomerase: manA (ACE2AL_10265).
  Indoleglycerol phosphate <=> Indole. Indoleglycerol phosphate <=> Indole + D-Glyceraldehyde 3-phosphate (R02340, EC 4.2.1.20). Catalysed by tryptophan synthase alpha chain: trpA.
  L-Methionine <=> S-Adenosyl-L-methionine. Orthophosphate + Diphosphate + S-Adenosyl-L-methionine <=> ATP + L-Methionine + H2O (R00177, EC 2.5.1.6). Catalysed by S-adenosylmethionine synthetase: metK (ACE2AL_06370).
  Prephenate <=> L-Arogenate. Oxaloacetate + L-Arogenate <=> L-Aspartate + Prephenate (R01731, EC 2.6.1.57). Catalysed by aromatic-amino-acid transaminase: ACE2AL_02530.
  L-Arogenate <=> L-Phenylalanine. L-Arogenate <=> L-Phenylalanine + H2O + CO2 (R00691, EC 4.2.1.51). Catalysed by chorismate mutase / prephenate dehydratase: pheA.
  L-Glutamate + L-Cysteine => gamma-L-Glutamyl-L-cysteine. ATP + L-Glutamate + L-Cysteine <=> ADP + Orthophosphate + gamma-L-Glutamyl-L-cysteine (R00894, EC 6.3.2.2). Catalysed by glutamate---cysteine ligase: gshA (ACE2AL_04510).
  trans,trans-Farnesyl diphosphate <=> all-trans-Octaprenyl diphosphate. trans,trans-Farnesyl diphosphate + 5 Isopentenyl diphosphate <=> all-trans-Octaprenyl diphosphate + 5 Diphosphate (R09248, EC 2.5.1.90). Catalysed by octaprenyl-diphosphate synthase: ispB (ACE2AL_18745).
  Acyl-carrier protein + Malonyl-CoA <=> Malonyl-[acyl-carrier protein]. Malonyl-CoA + Acyl-carrier protein <=> CoA + Malonyl-[acyl-carrier protein] (R01626, EC 2.3.1.39). Catalysed by [acyl-carrier-protein] S-malonyltransferase: fabD (ACE2AL_08940).
  Acetyl-CoA <=> Malonyl-CoA. ATP + Acetyl-CoA + HCO3- <=> ADP + Orthophosphate + Malonyl-CoA (R00742, EC 6.4.1.2). Catalysed by acetyl-CoA carboxylase, biotin carboxylase subunit: accC (ACE2AL_17075); acetyl-CoA carboxylase carboxyl transferase subunit beta: accD (ACE2AL_08270); acetyl-CoA carboxylase biotin carboxyl carrier protein: accB (ACE2AL_17070).
  Acetate <=> Acetyl-CoA. ATP + Acetate + CoA <=> AMP + Diphosphate + Acetyl-CoA (R00235, EC 6.2.1.1). Catalysed by acetyl-CoA synthetase: acs (ACE2AL_00315).
  Propanoyl-CoA + Acetyl-CoA <=> 2-Methylacetoacetyl-CoA. Propanoyl-CoA + Acetyl-CoA <=> CoA + 2-Methylacetoacetyl-CoA (R00927, EC 2.3.1.16). Catalysed by acetyl-CoA acyltransferase: fadA, fadI.
  Malonyl-CoA <=> Dodecanoyl-[acyl-carrier protein]. Malonyl-CoA + Acetyl-CoA <=> Dodecanoyl-[acyl-carrier protein] (R11671). Catalysed by [acyl-carrier-protein] S-malonyltransferase: fabD.
  Oxaloacetate <=> Phosphoenolpyruvate. ATP + Oxaloacetate <=> ADP + Phosphoenolpyruvate + CO2 (R00341, EC 4.1.1.49). Catalysed by phosphoenolpyruvate carboxykinase (ATP): pckA (ACE2AL_00435).
  Pyruvate <=> Phosphoenolpyruvate. ATP + Pyruvate <=> ADP + Phosphoenolpyruvate (R00200, EC 2.7.1.40). Catalysed by pyruvate kinase: pyk (ACE2AL_11290), pykF (ACE2AL_12080).
  Pyruvate <=> Acetyl-CoA. Pyruvate + CoA + NAD+ <=> Acetyl-CoA + CO2 + NADH + H+ (R00209, EC 1.2.1.104). Catalysed by pyruvate dehydrogenase E1 component: aceE (ACE2AL_06605); dihydrolipoyl dehydrogenase: lpdA; pyruvate dehydrogenase E2 component (dihydrolipoyllysine-residue acetyltransferase): aceF (ACE2AL_06610).
  L-Tyrosine <=> 3-(4-Hydroxyphenyl)pyruvate. L-Tyrosine + 2-Oxoglutarate <=> 3-(4-Hydroxyphenyl)pyruvate + L-Glutamate (R00734, EC 2.6.1.57). Catalysed by aromatic-amino-acid transaminase: ACE2AL_02530.
  Dimethylallyl diphosphate <=> tRNA containing 6-isopentenyladenosine. Dimethylallyl diphosphate + tRNA adenine <=> Diphosphate + tRNA containing 6-isopentenyladenosine (R01122, EC 2.5.1.75). Catalysed by tRNA dimethylallyltransferase: miaA (ACE2AL_18950).
  Dimethylallyl diphosphate <=> 1-Hydroxy-2-methyl-2-butenyl 4-diphosphate. Dimethylallyl diphosphate + 2 Oxidized ferredoxin + H2O <=> 1-Hydroxy-2-methyl-2-butenyl 4-diphosphate + 2 Reduced ferredoxin + 2 H+ (R08210, EC 1.17.7.4). Catalysed by 4-hydroxy-3-methylbut-2-en-1-yl diphosphate reductase: ispH.
  2-Oxoglutarate <=> Succinyl-CoA. 2-Oxoglutarate + CoA + NAD+ <=> Succinyl-CoA + CO2 + NADH + H+ (R08549, EC 1.2.1.105). Catalysed by 2-oxoglutarate dehydrogenase E1 component: sucA (ACE2AL_15100); dihydrolipoyl dehydrogenase: lpdA; 2-oxoglutarate dehydrogenase E2 component (dihydrolipoamide succinyltransferase): odhB (ACE2AL_15095).
  L-Glutamate <=> L-Glutamyl 5-phosphate. ATP + L-Glutamate <=> ADP + L-Glutamyl 5-phosphate (R00239, EC 2.7.2.11). Catalysed by glutamate 5-kinase: proB (ACE2AL_04445).
  L-Glutamate <=> N-Acetyl-L-glutamate. Acetyl-CoA + L-Glutamate <=> CoA + N-Acetyl-L-glutamate (R00259, EC 2.3.1.1). Catalysed by amino-acid N-acetyltransferase: argA (ACE2AL_15845).
  N-Acetyl-L-glutamate <=> N-Acetyl-L-glutamate 5-phosphate. ATP + N-Acetyl-L-glutamate <=> ADP + N-Acetyl-L-glutamate 5-phosphate (R02649, EC 2.7.2.8). Catalysed by acetylglutamate kinase: argB (ACE2AL_19705).
  Uroporphyrinogen I <=> Coproporphyrinogen I. Uroporphyrinogen I <=> Coproporphyrinogen I + 4 CO2 (R04972, EC 4.1.1.37). Catalysed by uroporphyrinogen decarboxylase: hemE.
  Heme <=> Heme O. Heme + H2O + trans,trans-Farnesyl diphosphate <=> Heme O + Diphosphate (R07411, EC 2.5.1.141). Catalysed by heme o synthase: cyoE (ACE2AL_03555).
  3-Phospho-D-glycerate <=> 3-Phospho-D-glyceroyl phosphate. ATP + 3-Phospho-D-glycerate <=> ADP + 3-Phospho-D-glyceroyl phosphate (R01512, EC 2.7.2.3). Catalysed by phosphoglycerate kinase: pgk (ACE2AL_03770).
  3-Phospho-D-glycerate <=> 3-Phosphonooxypyruvate. 3-Phospho-D-glycerate + NAD+ <=> 3-Phosphonooxypyruvate + NADH + H+ (R01513, EC 1.1.1.95). Catalysed by D-3-phosphoglycerate dehydrogenase / 2-oxoglutarate reductase: serA (ACE2AL_06725).
  L-Serine <=> Pyruvate. L-Serine <=> Pyruvate + Ammonia (R00220, EC 4.3.1.19). Catalysed by threonine dehydratase: ilvA (ACE2AL_19290).
  L-Serine <=> O-Phospho-L-serine. O-Phospho-L-serine + H2O <=> L-Serine + Orthophosphate (R00582, EC 3.1.3.3). Catalysed by phosphoserine phosphatase: serB (ACE2AL_03030).
  O-Phospho-L-serine <=> 3-Phosphonooxypyruvate. O-Phospho-L-serine + 2-Oxoglutarate <=> 3-Phosphonooxypyruvate + L-Glutamate (R04173, EC 2.6.1.52). Catalysed by phosphoserine aminotransferase: serC (ACE2AL_14150).
  L-Cystathionine <=> L-Cysteine. L-Cystathionine + H2O <=> L-Cysteine + Ammonia + 2-Oxobutanoate (R01001, EC 4.4.1.1). Catalysed by cystathionine gamma-lyase: ACE2AL_05990.
  L-Homocysteine <=> L-Methionine. 5-Methyltetrahydrofolate + L-Homocysteine <=> Tetrahydrofolate + L-Methionine (R00946, EC 2.1.1.13). Catalysed by 5-methyltetrahydrofolate--homocysteine methyltransferase: metH (ACE2AL_02040).
  2-(2'-Methylthio)ethylmalic acid <=> 3-(2'-Methylthio)ethylmalic acid (R08620, EC 4.2.1.170). Catalysed by 3-isopropylmalate/(R)-2-methylmalate dehydratase large subunit: leuC.
  2-Phospho-D-glycerate <=> Phosphoenolpyruvate. 2-Phospho-D-glycerate <=> Phosphoenolpyruvate + H2O (R00658, EC 4.2.1.11). Catalysed by enolase 1/2/3: eno (ACE2AL_05175).
  2-Phospho-D-glycerate <=> 3-Phospho-D-glycerate (R01518, EC 5.4.2.11). Catalysed by 2,3-bisphosphoglycerate-dependent phosphoglycerate mutase: gpmA (ACE2AL_14970); 2,3-bisphosphoglycerate-dependent phosphoglycerate mutase: gpmB (ACE2AL_03075).
  Ammonia <=> L-Glutamine. L-Glutamine + H2O <=> L-Glutamate + Ammonia (R00256, EC 3.5.1.2, 6.3.5.5). Catalysed by glutaminase: glsB (ACE2AL_04240); carbamoyl-phosphate synthase large subunit: carB; carbamoyl-phosphate synthase small subunit: carA.
  L-Proline <=> (S)-1-Pyrroline-5-carboxylate. L-Proline + NAD+ <=> (S)-1-Pyrroline-5-carboxylate + NADH + H+ (R01248, EC 1.5.1.2). Catalysed by pyrroline-5-carboxylate reductase: proC (ACE2AL_04270).
  L-Proline <=> (S)-1-Pyrroline-5-carboxylate. L-Proline + NADP+ <=> (S)-1-Pyrroline-5-carboxylate + NADPH + H+ (R01251, EC 1.5.1.2). Catalysed by pyrroline-5-carboxylate reductase: proC.
  L-Proline <=> (S)-1-Pyrroline-5-carboxylate. L-Proline + Quinone <=> (S)-1-Pyrroline-5-carboxylate + Hydroquinone (R01253, EC 1.5.5.2). Catalysed by RHH-type transcriptional regulator, proline utilization regulon repressor / proline dehydrogenase / delta 1-pyrroline-5-carboxylate dehydrogenase: putA (ACE2AL_13520).
  ATP + Glycerol <=> ADP + sn-Glycerol 3-phosphate (R00847, EC 2.7.1.30). Catalysed by glycerol kinase: ACE2AL_05280.
  CDP-diacylglycerol <=> Phosphatidylserine. CDP-diacylglycerol + L-Serine <=> CMP + Phosphatidylserine (R01800, EC 2.7.8.8). Catalysed by CDP-diacylglycerol---serine O-phosphatidyltransferase: pssA (ACE2AL_15505).
  Phosphatidylserine <=> Phosphatidylethanolamine. Phosphatidylserine <=> Phosphatidylethanolamine + CO2 (R02055, EC 4.1.1.65). Catalysed by phosphatidylserine decarboxylase: asd (ACE2AL_19010).
  Phosphatidylcholine <=> (9Z,12Z,15Z)-Octadecatrienoic acid. Phosphatidylcholine + H2O <=> 1-Acyl-sn-glycero-3-phosphocholine + (9Z,12Z,15Z)-Octadecatrienoic acid (R07859, EC 3.1.1.4). Catalysed by phospholipase A1/A2: pldA (ACE2AL_19045).
  Phosphatidylcholine <=> (9Z,12Z,15Z)-Octadecatrienoic acid. Phosphatidylcholine + H2O <=> 2-Acyl-sn-glycero-3-phosphocholine + (9Z,12Z,15Z)-Octadecatrienoic acid (R07860, EC 3.1.1.32). Catalysed by phospholipase A1/A2: pldA.
  ADP <=> ATP. ATP + NDP <=> ADP + Nucleoside triphosphate (R00331, EC 2.7.4.6). Catalysed by nucleoside-diphosphate kinase: ndk (ACE2AL_07775).
  L-Glutamate 5-semialdehyde <=> L-Glutamyl 5-phosphate. L-Glutamate 5-semialdehyde + Orthophosphate + NADP+ <=> L-Glutamyl 5-phosphate + NADPH + H+ (R03313, EC 1.2.1.41). Catalysed by glutamate-5-semialdehyde dehydrogenase: proA (ACE2AL_04450).
  N-Acetyl-L-glutamate 5-semialdehyde <=> N-Acetyl-L-glutamate 5-phosphate. N-Acetyl-L-glutamate 5-semialdehyde + Orthophosphate + NADP+ <=> N-Acetyl-L-glutamate 5-phosphate + NADPH + H+ (R03443, EC 1.2.1.38). Catalysed by N-acetyl-gamma-glutamyl-phosphate reductase: argC (ACE2AL_19710).
  sn-Glycerol 3-phosphate <=> Glycerone phosphate. sn-Glycerol 3-phosphate + NAD+ <=> Glycerone phosphate + NADH + H+ (R00842, EC 1.1.1.94). Catalysed by glycerol-3-phosphate dehydrogenase (NAD(P)+): gpsA (ACE2AL_20015).
  sn-Glycerol 3-phosphate <=> Glycerone phosphate. sn-Glycerol 3-phosphate + NADP+ <=> Glycerone phosphate + NADPH + H+ (R00844, EC 1.1.1.94). Catalysed by glycerol-3-phosphate dehydrogenase (NAD(P)+): gpsA.
  sn-Glycerol 3-phosphate <=> Glycerone phosphate. sn-Glycerol 3-phosphate + FAD <=> Glycerone phosphate + FADH2 (R00848, EC 1.1.5.3). Catalysed by glycerol-3-phosphate dehydrogenase subunit B: glpB (ACE2AL_17295).
  sn-Glycerol 3-phosphate <=> 1-Acyl-sn-glycerol 3-phosphate. sn-Glycerol 3-phosphate + Acyl-CoA <=> 1-Acyl-sn-glycerol 3-phosphate + CoA (R00851, EC 2.3.1.15). Catalysed by glycerol-3-phosphate O-acyltransferase: plsB (ACE2AL_02075).
  sn-Glycerol 3-phosphate <=> 1-Acyl-sn-glycerol 3-phosphate. Acyl phosphate + sn-Glycerol 3-phosphate <=> 1-Acyl-sn-glycerol 3-phosphate + Orthophosphate (R12241, EC 2.3.1.275). Catalysed by acyl phosphate:glycerol-3-phosphate acyltransferase: plsY (ACE2AL_16100).
  D-Ribulose 5-phosphate <=> D-Xylulose 5-phosphate (R01529, EC 5.1.3.1). Catalysed by ribulose-phosphate 3-epimerase: rpe (ACE2AL_00365).
  2-Polyprenyl-6-methoxyphenol <=> 2-Polyprenyl-6-methoxy-1,4-benzoquinone. 2-Polyprenyl-6-methoxyphenol + Oxygen <=> 2-Polyprenyl-6-methoxy-1,4-benzoquinone + H2O (R08773, EC 1.14.13.-). Catalysed by 2-octaprenyl-6-methoxyphenol hydroxylase: ubiH.
  2-Polyprenyl-6-methoxy-1,4-benzoquinone <=> 2-Polyprenyl-3-methyl-6-methoxy-1,4-benzoquinone. 2-Polyprenyl-6-methoxy-1,4-benzoquinone + S-Adenosyl-L-methionine <=> 2-Polyprenyl-3-methyl-6-methoxy-1,4-benzoquinone + S-Adenosyl-L-homocysteine (R08774). Catalysed by demethylmenaquinone methyltransferase / 2-methoxy-6-polyprenyl-1,4-benzoquinol methylase: ubiE.
  2-Polyprenyl-3-methyl-6-methoxy-1,4-benzoquinone <=> 2-Polyprenyl-3-methyl-5-hydroxy-6-methoxy-1,4-benzoquinone. 2-Polyprenyl-3-methyl-6-methoxy-1,4-benzoquinone + Reduced acceptor + Oxygen <=> 2-Polyprenyl-3-methyl-5-hydroxy-6-methoxy-1,4-benzoquinone + Acceptor + H2O (R08775, EC 1.14.13.-). Catalysed by 3-demethoxyubiquinol 3-hydroxylase: ubiF.
  D-Fructose 6-phosphate <=> D-Fructose 1,6-bisphosphate. ATP + D-Fructose 6-phosphate <=> ADP + D-Fructose 1,6-bisphosphate (R00756, EC 2.7.1.11). Catalysed by 6-phosphofructokinase 1: pfkA (ACE2AL_19850).
  D-Fructose 1,6-bisphosphate <=> Glycerone phosphate + D-Glyceraldehyde 3-phosphate (R01068, EC 4.1.2.13). Catalysed by fructose-bisphosphate aldolase, class II: fbaA (ACE2AL_03775).
  D-Glyceraldehyde 3-phosphate <=> Glycerone phosphate (R01015, EC 5.3.1.1). Catalysed by triosephosphate isomerase (TIM): tpiA (ACE2AL_19835).
  D-Glyceraldehyde 3-phosphate <=> 3-Phospho-D-glyceroyl phosphate. D-Glyceraldehyde 3-phosphate + Orthophosphate + NAD+ <=> 3-Phospho-D-glyceroyl phosphate + NADH + H+ (R01061, EC 1.2.1.12). Catalysed by glyceraldehyde 3-phosphate dehydrogenase (phosphorylating): gapA (ACE2AL_09840).
  D-Glyceraldehyde 3-phosphate + D-Fructose 6-phosphate <=> D-Erythrose 4-phosphate + D-Xylulose 5-phosphate. D-Fructose 6-phosphate + D-Glyceraldehyde 3-phosphate <=> D-Erythrose 4-phosphate + D-Xylulose 5-phosphate (R01067, EC 2.2.1.1). Catalysed by transketolase: tkt (ACE2AL_03760), tkt (ACE2AL_12705).
  D-Glyceraldehyde 3-phosphate + Sedoheptulose 7-phosphate <=> D-Xylulose 5-phosphate + D-Ribose 5-phosphate. Sedoheptulose 7-phosphate + D-Glyceraldehyde 3-phosphate <=> D-Ribose 5-phosphate + D-Xylulose 5-phosphate (R01641, EC 2.2.1.1). Catalysed by transketolase: tkt.
  D-Ribose 5-phosphate <=> 5-Phospho-alpha-D-ribose 1-diphosphate. ATP + D-Ribose 5-phosphate <=> AMP + 5-Phospho-alpha-D-ribose 1-diphosphate (R01049, EC 2.7.6.1). Catalysed by ribose-phosphate pyrophosphokinase: prs (ACE2AL_11600).
  D-Ribose 5-phosphate <=> D-Ribulose 5-phosphate (R01056, EC 5.3.1.6). Catalysed by ribose 5-phosphate isomerase A: rpiA (ACE2AL_06720); ribose 5-phosphate isomerase B: rpiB (ACE2AL_12700).
  D-Glyceraldehyde 3-phosphate + Sedoheptulose 7-phosphate <=> D-Erythrose 4-phosphate + D-Fructose 6-phosphate. Sedoheptulose 7-phosphate + D-Glyceraldehyde 3-phosphate <=> D-Erythrose 4-phosphate + D-Fructose 6-phosphate (R08575, EC 2.2.1.2). Catalysed by transaldolase: tal (ACE2AL_03170).
  D-Fructose 6-phosphate <=> D-Fructose 1,6-bisphosphate. D-Fructose 1,6-bisphosphate + H2O <=> D-Fructose 6-phosphate + Orthophosphate (R00762, EC 3.1.3.11). Catalysed by fructose-1,6-bisphosphatase II: glpX (ACE2AL_12950); fructose-1,6-bisphosphatase I: fbp (ACE2AL_18800).
  2-Oxoadipate <=> Glutaryl-CoA. 2-Oxoadipate + CoA + NAD+ <=> Glutaryl-CoA + CO2 + NADH + H+ (R01933, EC 1.2.1.-). Catalysed by dihydrolipoyl dehydrogenase: lpdA; 2-oxoglutarate dehydrogenase E2 component (dihydrolipoamide succinyltransferase): odhB.
  Indole <=> L-Tryptophan. L-Serine + Indole <=> L-Tryptophan + H2O (R00674, EC 4.2.1.20). Catalysed by tryptophan synthase alpha chain: trpA.
  L-Arginine <=> Agmatine. L-Arginine <=> Agmatine + CO2 (R00566, EC 4.1.1.19). Catalysed by arginine decarboxylase: adiA (ACE2AL_01615); arginine decarboxylase: speA (ACE2AL_06375).
  Prephenate <=> 3-(4-Hydroxyphenyl)pyruvate. Prephenate + NAD+ <=> 3-(4-Hydroxyphenyl)pyruvate + CO2 + NADH + H+ (R01728, EC 1.3.1.12). Catalysed by chorismate mutase / prephenate dehydrogenase: tyrA.
  Isocitrate <=> Oxalosuccinate. Isocitrate + NADP+ <=> Oxalosuccinate + NADPH + H+ (R01899, EC 1.1.1.42). Catalysed by isocitrate dehydrogenase: icd (ACE2AL_09125).
  Oxalosuccinate <=> 2-Oxoglutarate. Oxalosuccinate <=> 2-Oxoglutarate + CO2 (R00268, EC 1.1.1.42). Catalysed by isocitrate dehydrogenase: icd.
  (S)-Malate <=> Oxaloacetate. (S)-Malate + Quinone <=> Oxaloacetate + Hydroquinone (R00361, EC 1.1.5.4). Catalysed by malate dehydrogenase (quinone): mqo (ACE2AL_18870).
  (S)-Malate <=> Fumarate. (S)-Malate <=> Fumarate + H2O (R01082, EC 4.2.1.2). Catalysed by fumarate hydratase, class II: fumC (ACE2AL_10270).
  D-Glucose 1-phosphate <=> alpha-D-Glucose 6-phosphate (R00959, EC 5.4.2.2). Catalysed by phosphoglucomutase: pgm (ACE2AL_14155).
  alpha-D-Glucose 6-phosphate <=> beta-D-Glucose 6-phosphate (R02739, EC 5.3.1.9). Catalysed by glucose-6-phosphate isomerase: pgi (ACE2AL_02060).
  beta-D-Glucose 6-phosphate <=> D-Glucono-1,5-lactone 6-phosphate. beta-D-Glucose 6-phosphate + NADP+ <=> D-Glucono-1,5-lactone 6-phosphate + NADPH + H+ (R02736, EC 1.1.1.363, 1.1.1.49). Catalysed by glucose-6-phosphate 1-dehydrogenase: zwf (ACE2AL_11280).
  D-Glucono-1,5-lactone 6-phosphate <=> 6-Phospho-D-gluconate. D-Glucono-1,5-lactone 6-phosphate + H2O <=> 6-Phospho-D-gluconate (R02035, EC 3.1.1.31). Catalysed by 6-phosphogluconolactonase: pgl (ACE2AL_14915).
  6-Phospho-D-gluconate <=> D-Ribulose 5-phosphate. 6-Phospho-D-gluconate + NADP+ <=> D-Ribulose 5-phosphate + CO2 + NADPH + H+ (R01528, EC 1.1.1.44). Catalysed by 6-phosphogluconate dehydrogenase: gndA (ACE2AL_14550).
  6-Phospho-D-gluconate <=> D-Ribulose 5-phosphate. 6-Phospho-D-gluconate + NAD+ <=> D-Ribulose 5-phosphate + CO2 + NADH + H+ (R10221, EC 1.1.1.343). Catalysed by 6-phosphogluconate dehydrogenase: gndA.
  beta-D-Glucose 6-phosphate <=> D-Glucono-1,5-lactone 6-phosphate. beta-D-Glucose 6-phosphate + NAD+ <=> D-Glucono-1,5-lactone 6-phosphate + NADH + H+ (R10907, EC 1.1.1.363). Catalysed by glucose-6-phosphate 1-dehydrogenase: zwf.
  alpha-D-Glucose 6-phosphate <=> beta-D-Fructose 6-phosphate (R02740, EC 5.3.1.9). Catalysed by glucose-6-phosphate isomerase: pgi.
  alpha-D-Glucose 6-phosphate <=> D-Fructose 6-phosphate (R13199, EC 5.3.1.9). Catalysed by glucose-6-phosphate isomerase: pgi.
  D-Glucose 1-phosphate <=> D-Glucose 6-phosphate (R08639, EC 5.4.2.2). Catalysed by phosphoglucomutase: pgm.
  D-Gluconic acid <=> 6-Phospho-D-gluconate. ATP + D-Gluconic acid <=> ADP + 6-Phospho-D-gluconate (R01737, EC 2.7.1.12). Catalysed by gluconokinase: gntK (ACE2AL_02130).
  D-Glucose 6-phosphate <=> D-Fructose 6-phosphate (R00771, EC 5.3.1.9). Catalysed by glucose-6-phosphate isomerase: pgi.
  myo-Inositol <=> 2,4,6/3,5-Pentahydroxycyclohexanone. myo-Inositol + NAD+ <=> 2,4,6/3,5-Pentahydroxycyclohexanone + NADH + H+ (R01183, EC 1.1.1.18). Catalysed by myo-inositol 2-dehydrogenase / D-chiro-inositol 1-dehydrogenase: iolG (ACE2AL_06225).
  L-Homoserine <=> O-Succinyl-L-homoserine. Succinyl-CoA + L-Homoserine <=> CoA + O-Succinyl-L-homoserine (R01777, EC 2.3.1.46). Catalysed by homoserine O-succinyltransferase/O-acetyltransferase: metA (ACE2AL_01990).
  O-Succinyl-L-homoserine <=> Succinate + L-Cystathionine. O-Succinyl-L-homoserine + L-Cysteine <=> L-Cystathionine + Succinate (R03260, EC 2.5.1.48). Catalysed by cystathionine gamma-synthase: metB (ACE2AL_19740).
  Succinate <=> Succinyl-CoA. ATP + Succinate + CoA <=> ADP + Orthophosphate + Succinyl-CoA (R00405, EC 6.2.1.5). Catalysed by succinyl-CoA synthetase alpha subunit: sucD (ACE2AL_15085); succinyl-CoA synthetase beta subunit: sucC (ACE2AL_15090).
  Succinate <=> Fumarate. Quinone + Succinate <=> Hydroquinone + Fumarate (R02164, EC 1.3.5.1). Catalysed by succinate dehydrogenase flavoprotein subunit: sdhA (ACE2AL_15110); succinate dehydrogenase cytochrome b subunit: sdhC (ACE2AL_15120); succinate dehydrogenase membrane anchor subunit: sdhD (ACE2AL_15115); succinate dehydrogenase flavoprotein subunit: frdA (ACE2AL_17320); succinate dehydrogenase subunit C: frdC (ACE2AL_17330); succinate dehydrogenase subunit D: frdD (ACE2AL_17335).
  L-Threonine <=> 2-Oxobutanoate. L-Threonine <=> 2-Oxobutanoate + Ammonia (R00996, EC 4.3.1.19). Catalysed by threonine dehydratase: ilvA.
  Fe-coproporphyrin III <=> Coproporphyrin III. Fe-coproporphyrin III + 2 H+ <=> Coproporphyrin III + Fe2+ (R11329, EC 4.99.1.9). Catalysed by protoporphyrin/coproporphyrin ferrochelatase: hemH.
  Aminofructose 6-phosphate <=> Iminoerythrose 4-phosphate. Aminofructose 6-phosphate + D-Ribose 5-phosphate <=> Iminoerythrose 4-phosphate + Sedoheptulose 7-phosphate (R06590, EC 2.2.1.1). Catalysed by transketolase: tkt.
  AMP <=> ADP. ATP + AMP <=> 2 ADP (R00127, EC 2.7.4.3). Catalysed by adenylate kinase: adk (ACE2AL_05255).
  IMP <=> 1-(5'-Phosphoribosyl)-5-formamido-4-imidazolecarboxamide. IMP + H2O <=> 1-(5'-Phosphoribosyl)-5-formamido-4-imidazolecarboxamide (R01127, EC 3.5.4.10). Catalysed by phosphoribosylaminoimidazolecarboxamide formyltransferase / IMP cyclohydrolase: purH (ACE2AL_01960).
  IMP <=> Xanthosine 5'-phosphate. IMP + NAD+ + H2O <=> Xanthosine 5'-phosphate + NADH + H+ (R01130, EC 1.1.1.205). Catalysed by IMP dehydrogenase: guaB (ACE2AL_09560).
  Xanthosine 5'-phosphate <=> Xanthine. Xanthosine 5'-phosphate + Diphosphate <=> Xanthine + 5-Phospho-alpha-D-ribose 1-diphosphate (R02142, EC 2.4.2.22, 2.4.2.8). Catalysed by hypoxanthine phosphoribosyltransferase: hpt (ACE2AL_05060); xanthine phosphoribosyltransferase: gpt (ACE2AL_04430).
  Xanthosine 5'-phosphate <=> Xanthosine. Xanthosine 5'-phosphate + H2O <=> Xanthosine + Orthophosphate (R02719, EC 3.1.3.5). Catalysed by 5'/3'-nucleotidase: surE (ACE2AL_04720); 5'-nucleotidase / UDP-sugar diphosphatase: ushA (ACE2AL_05315).
  Xanthosine <=> Xanthine. Xanthosine + Orthophosphate <=> Xanthine + alpha-D-Ribose 1-phosphate (R02297, EC 2.4.2.1). Catalysed by purine-nucleoside phosphorylase: deoD (ACE2AL_02980).
  L-Asparagine <=> L-Aspartate. ATP + L-Aspartate + Ammonia <=> AMP + Diphosphate + L-Asparagine (R00483, EC 6.3.1.1). Catalysed by aspartate--ammonia ligase: asnA (ACE2AL_00215).
  L-Asparagine <=> L-Aspartate. L-Asparagine + H2O <=> L-Aspartate + Ammonia (R00485, EC 3.5.1.1). Catalysed by L-asparaginase: ansA (ACE2AL_09860).
  Sulfate <=> Adenylyl sulfate. ATP + Sulfate <=> Diphosphate + Adenylyl sulfate (R00529, EC 2.7.7.4). Catalysed by sulfate adenylyltransferase subunit 1: cysN (ACE2AL_04690); sulfate adenylyltransferase subunit 2: cysD (ACE2AL_04685).
  Ethanol <=> Acetaldehyde. Ethanol + NAD+ <=> Acetaldehyde + NADH + H+ (R00754, EC 1.1.1.1). Catalysed by acetaldehyde dehydrogenase / alcohol dehydrogenase: adhE (ACE2AL_09930).
  5-Phosphoribosylamine <=> 5-Phospho-alpha-D-ribose 1-diphosphate. 5-Phosphoribosylamine + Diphosphate + L-Glutamate <=> L-Glutamine + 5-Phospho-alpha-D-ribose 1-diphosphate + H2O (R01072, EC 2.4.2.14). Catalysed by amidophosphoribosyltransferase: purF (ACE2AL_08290).
  Butanoyl-CoA <=> Crotonoyl-CoA. Butanoyl-CoA + NAD+ <=> Crotonoyl-CoA + NADH + H+ (R01171, EC 1.3.1.44). Catalysed by enoyl-[acyl-carrier protein] reductase / trans-2-enoyl-CoA reductase (NAD+): fabV (ACE2AL_12865).
  alpha-D-Glucose <=> beta-D-Glucose (R01602, EC 5.1.3.3). Catalysed by aldose 1-epimerase: ACE2AL_06875.
  Apo-[acyl-carrier protein] <=> Acyl-carrier protein. CoA + Apo-[acyl-carrier protein] <=> Adenosine 3',5'-bisphosphate + Acyl-carrier protein (R01625, EC 2.7.8.7). Catalysed by holo-[acyl-carrier protein] synthase: acpS (ACE2AL_07495).
  (S)-3-Hydroxybutanoyl-CoA <=> Acetoacetyl-CoA. (S)-3-Hydroxybutanoyl-CoA + NAD+ <=> Acetoacetyl-CoA + NADH + H+ (R01975, EC 1.1.1.35). Catalysed by 3-hydroxyacyl-CoA dehydrogenase / enoyl-CoA hydratase / 3-hydroxybutyryl-CoA epimerase: fadJ (ACE2AL_08120); 3-hydroxyacyl-CoA dehydrogenase / enoyl-CoA hydratase / 3-hydroxybutyryl-CoA epimerase / enoyl-CoA isomerase: fadB (ACE2AL_02740).
  (S)-3-Hydroxybutanoyl-CoA <=> Crotonoyl-CoA. (S)-3-Hydroxybutanoyl-CoA <=> Crotonoyl-CoA + H2O (R03026, EC 4.2.1.17). Catalysed by enoyl-CoA hydratase: paaF (ACE2AL_00965); 3-hydroxyacyl-CoA dehydrogenase / enoyl-CoA hydratase / 3-hydroxybutyryl-CoA epimerase: fadJ; 3-hydroxyacyl-CoA dehydrogenase / enoyl-CoA hydratase / 3-hydroxybutyryl-CoA epimerase / enoyl-CoA isomerase: fadB.
  5-Phosphoribosylamine <=> 5'-Phosphoribosylglycinamide. ATP + 5-Phosphoribosylamine + Glycine <=> ADP + Orthophosphate + 5'-Phosphoribosylglycinamide (R04144, EC 6.3.4.13). Catalysed by phosphoribosylamine---glycine ligase: purD (ACE2AL_01955).
  5'-Phosphoribosylglycinamide <=> 5'-Phosphoribosyl-N-formylglycinamide. 10-Formyltetrahydrofolate + 5'-Phosphoribosylglycinamide <=> Tetrahydrofolate + 5'-Phosphoribosyl-N-formylglycinamide (R04325, EC 2.1.2.2). Catalysed by phosphoribosylglycinamide formyltransferase 1: purN (ACE2AL_09395).
  5'-Phosphoribosyl-N-formylglycinamide <=> 2-(Formamido)-N1-(5'-phosphoribosyl)acetamidine. ATP + 5'-Phosphoribosyl-N-formylglycinamide + L-Glutamine + H2O <=> ADP + Orthophosphate + 2-(Formamido)-N1-(5'-phosphoribosyl)acetamidine + L-Glutamate (R04463, EC 6.3.5.3). Catalysed by phosphoribosylformylglycinamidine synthase: purL (ACE2AL_07520).
  2-(Formamido)-N1-(5'-phosphoribosyl)acetamidine <=> Aminoimidazole ribotide. ATP + 2-(Formamido)-N1-(5'-phosphoribosyl)acetamidine <=> ADP + Orthophosphate + Aminoimidazole ribotide (R04208, EC 6.3.3.1). Catalysed by phosphoribosylformylglycinamidine cyclo-ligase: purM (ACE2AL_09400).
  Aminoimidazole ribotide <=> 5-Carboxyamino-1-(5-phospho-D-ribosyl)imidazole. ATP + Aminoimidazole ribotide + HCO3- <=> ADP + Orthophosphate + 5-Carboxyamino-1-(5-phospho-D-ribosyl)imidazole (R07404, EC 6.3.4.18). Catalysed by 5-(carboxyamino)imidazole ribonucleotide synthase: purK (ACE2AL_05395).
  5-Carboxyamino-1-(5-phospho-D-ribosyl)imidazole <=> 1-(5-Phospho-D-ribosyl)-5-amino-4-imidazolecarboxylate (R07405, EC 5.4.99.18). Catalysed by 5-(carboxyamino)imidazole ribonucleotide mutase: purE (ACE2AL_05400).
  1-(5-Phospho-D-ribosyl)-5-amino-4-imidazolecarboxylate <=> 1-(5'-Phosphoribosyl)-5-amino-4-(N-succinocarboxamide)-imidazole. ATP + 1-(5-Phospho-D-ribosyl)-5-amino-4-imidazolecarboxylate + L-Aspartate <=> ADP + Orthophosphate + 1-(5'-Phosphoribosyl)-5-amino-4-(N-succinocarboxamide)-imidazole (R04591, EC 6.3.2.6). Catalysed by phosphoribosylaminoimidazole-succinocarboxamide synthase: purC (ACE2AL_09460).
  1-(5'-Phosphoribosyl)-5-amino-4-imidazolecarboxamide <=> 1-(5'-Phosphoribosyl)-5-formamido-4-imidazolecarboxamide. 10-Formyltetrahydrofolate + 1-(5'-Phosphoribosyl)-5-amino-4-imidazolecarboxamide <=> Tetrahydrofolate + 1-(5'-Phosphoribosyl)-5-formamido-4-imidazolecarboxamide (R04560, EC 2.1.2.3). Catalysed by phosphoribosylaminoimidazolecarboxamide formyltransferase / IMP cyclohydrolase: purH.
  (2S,3S)-3-Hydroxy-2-methylbutanoyl-CoA <=> 2-Methylacetoacetyl-CoA. (2S,3S)-3-Hydroxy-2-methylbutanoyl-CoA + NAD+ <=> 2-Methylacetoacetyl-CoA + NADH + H+ (R04203, EC 1.1.1.35). Catalysed by 3-hydroxyacyl-CoA dehydrogenase / enoyl-CoA hydratase / 3-hydroxybutyryl-CoA epimerase: fadJ; 3-hydroxyacyl-CoA dehydrogenase / enoyl-CoA hydratase / 3-hydroxybutyryl-CoA epimerase / enoyl-CoA isomerase: fadB.
  (2S,3S)-3-Hydroxy-2-methylbutanoyl-CoA <=> 2-Methylbut-2-enoyl-CoA. (2S,3S)-3-Hydroxy-2-methylbutanoyl-CoA <=> 2-Methylbut-2-enoyl-CoA + H2O (R04204, EC 4.2.1.17). Catalysed by enoyl-CoA hydratase: paaF; 3-hydroxyacyl-CoA dehydrogenase / enoyl-CoA hydratase / 3-hydroxybutyryl-CoA epimerase: fadJ; 3-hydroxyacyl-CoA dehydrogenase / enoyl-CoA hydratase / 3-hydroxybutyryl-CoA epimerase / enoyl-CoA isomerase: fadB.
  2-Octaprenyl-6-methoxy-1,4-benzoquinone <=> 2-Octaprenyl-3-methyl-6-methoxy-1,4-benzoquinone. 2-Octaprenyl-6-methoxy-1,4-benzoquinone + S-Adenosyl-L-methionine <=> 2-Octaprenyl-3-methyl-6-methoxy-1,4-benzoquinone + S-Adenosyl-L-homocysteine (R04990). Catalysed by demethylmenaquinone methyltransferase / 2-methoxy-6-polyprenyl-1,4-benzoquinol methylase: ubiE.
  2-Octaprenyl-3-methyl-5-hydroxy-6-methoxy-1,4-benzoquinone <=> Ubiquinone-8. 2-Octaprenyl-3-methyl-5-hydroxy-6-methoxy-1,4-benzoquinone + S-Adenosyl-L-methionine <=> Ubiquinone-8 + S-Adenosyl-L-homocysteine (R05614, EC 2.1.1.64). Catalysed by 2-polyprenyl-6-hydroxyphenyl methylase / 3-demethylubiquinone-9 3-methyltransferase: ubiG.
  UDP-glucose <=> D-Glucose 1-phosphate. UTP + D-Glucose 1-phosphate <=> Diphosphate + UDP-glucose (R00289, EC 2.7.7.9). Catalysed by UTP--glucose-1-phosphate uridylyltransferase: galU (ACE2AL_09915).
  Enzyme N6-(dihydrolipoyl)lysine + NAD+ <=> Enzyme N6-(lipoyl)lysine + NADH + H+ (R07618, EC 1.8.1.4). Catalysed by dihydrolipoyl dehydrogenase: lpdA.

## Other genes on the map
  glpE (ACE2AL_01070): thiosulfate sulfurtransferase [K02439; EC 2.8.1.1]
  plsX (ACE2AL_08930): phosphate acyltransferase [K03621; EC 2.3.1.274]

## Modules complete in this genome
  Valine/isoleucine biosynthesis, pyruvate => valine / 2-oxobutanoate => isoleucine (M00019)
  Cysteine biosynthesis, serine => cysteine (M00021)
  Shikimate pathway, phosphoenolpyruvate + erythrose-4P => chorismate (M00022)
  Tryptophan biosynthesis, chorismate => tryptophan (M00023)
  Phenylalanine biosynthesis, chorismate => phenylpyruvate => phenylalanine (M00024)
  Riboflavin biosynthesis, plants and bacteria, GTP => riboflavin/FMN/FAD (M00125)
  C10-C20 isoprenoid biosynthesis, bacteria (M00364)
  Histidine biosynthesis, PRPP => histidine (M00026)
  Glyoxylate cycle (M00012)
  Menaquinone biosynthesis, chorismate (+ polyprenyl-PP) => menaquinol (M00116)
  Ubiquinone biosynthesis, prokaryotes, chorismate (+ polyprenyl-PP) => ubiquinol (M00117)
  Pantothenate biosynthesis, valine/L-aspartate => pantothenate (M00119)
  Threonine biosynthesis, aspartate => homoserine => threonine (M00018)
  Heme biosynthesis, plants and bacteria, glutamate => heme (M00121)
  C5 isoprenoid biosynthesis, non-mevalonate pathway (M00096)
  Leucine biosynthesis, 2-oxoisovalerate => 2-oxoisocaproate (M00432)
